A KEGG organism pathway
Organism: Equus caballus (horse) (Eukaryotes > Animals > Mammals > Perissodactyla) (part 10 of 15)
Derived from the reference map by orthology, which does not show that the pathway is active here.

## Further reactions
- UMP <=> Uridine. ITP + Uridine <=> IDP + UMP (R00970). Catalysed by uridine kinase: UCK2, UCK1, UCKL1.
- UMP <=> Uridine. dGTP + Uridine <=> dGDP + UMP (R01880). Catalysed by uridine kinase: UCK2, UCK1, UCKL1.
- UMP <=> Uridine. dTTP + Uridine <=> dTDP + UMP (R02097). Catalysed by uridine kinase: UCK2, UCK1, UCKL1.
- UMP <=> Uridine. dCTP + Uridine <=> dCDP + UMP (R02327). Catalysed by uridine kinase: UCK2, UCK1, UCKL1.
- UMP <=> Uridine. dUTP + Uridine <=> dUDP + UMP (R02332). Catalysed by uridine kinase: UCK2, UCK1, UCKL1.
- Riboflavin <=> FMN. FMN + H2O <=> Riboflavin + Orthophosphate (R00548, EC 3.1.3.2). Catalysed by tartrate-resistant acid phosphatase type 5: ACP5 (100056621); low molecular weight phosphotyrosine protein phosphatase: ACP1; lysosomal acid phosphatase: ACP2 (100057910).
- FAD <=> FMN. FAD + H2O <=> AMP + FMN (R00160, EC 3.6.1.9). Catalysed by ectonucleotide pyrophosphatase/phosphodiesterase family member 1/3: ENPP3, LOC100073089, ENPP1.
- Thiamin diphosphate <=> Thiamin monophosphate. Thiamin diphosphate + H2O <=> Thiamin monophosphate + Orthophosphate (R00615, EC 3.6.1.15). Catalysed by nucleoside-triphosphatase: NTPCR.
- Thiamin diphosphate <=> Thiamin triphosphate. Thiamin triphosphate + H2O <=> Thiamin diphosphate + Orthophosphate (R00618, EC 3.6.1.28). Catalysed by thiamine-triphosphatase: THTPA (100052214).
- Thiamin diphosphate <=> Thiamin triphosphate. Thiamin diphosphate + ADP <=> Thiamin triphosphate + AMP (R11319, EC 2.7.4.3). Catalysed by adenylate kinase: AK5, AK7, AK2, 100065586, AK8, AK4, AK1.
- 1-Phosphatidyl-D-myo-inositol <=> Inositol 1-phosphate. 1-Phosphatidyl-D-myo-inositol + H2O <=> Inositol 1-phosphate + 1,2-Diacyl-sn-glycerol (R03332, EC 3.1.4.11). Catalysed by phosphatidylinositol phospholipase C, gamma-1: PLCG1; phosphatidylinositol phospholipase C, delta: PLCD1, PLCD4, PLCD3; phosphatidylinositol phospholipase C, beta: PLCB4, PLCB1, PLCB3, PLCB2; phosphatidylinositol phospholipase C, gamma-2: PLCG2; phosphatidylinositol phospholipase C, epsilon: PLCE1; phosphatidylinositol phospholipase C, zeta: PLCZ1, 111767502; phosphatidylinositol phospholipase C, eta: PLCH1, PLCH2.
- Inositol 1-phosphate <=> myo-Inositol. Inositol 1-phosphate + H2O <=> myo-Inositol + Orthophosphate (R01185, EC 3.1.3.25). Catalysed by myo-inositol-1(or 4)-monophosphatase: IMPA1, IMPA2, 100068215.
- myo-Inositol + CDP-diacylglycerol <=> 1-Phosphatidyl-D-myo-inositol. CDP-diacylglycerol + myo-Inositol <=> CMP + 1-Phosphatidyl-D-myo-inositol (R01802, EC 2.7.8.11). Catalysed by CDP-diacylglycerol--inositol 3-phosphatidyltransferase: CDIPT (100065899).
- 1-Phosphatidyl-D-myo-inositol <=> 1-Phosphatidyl-1D-myo-inositol 3-phosphate. ATP + 1-Phosphatidyl-D-myo-inositol <=> ADP + 1-Phosphatidyl-1D-myo-inositol 3-phosphate (R03362, EC 2.7.1.137, 2.7.1.154). Catalysed by phosphatidylinositol 3-kinase: PIK3C3 (100053039); phosphatidylinositol-4-phosphate 3-kinase: PIK3C2B (100054391), PIK3C2A (100056431), PIK3C2G (100064130).
- 1-Phosphatidyl-D-myo-inositol <=> 1-Phosphatidyl-1D-myo-inositol 3-phosphate. 1-Phosphatidyl-1D-myo-inositol 3-phosphate + H2O <=> 1-Phosphatidyl-D-myo-inositol + Orthophosphate (R03363, EC 3.1.3.64, 3.1.3.67). Catalysed by myotubularin: MTM1 (100069680); phosphatidylinositol-3,4,5-trisphosphate 3-phosphatase and dual-specificity protein phosphatase PTEN: PTEN (100062388).
- 1-Phosphatidyl-D-myo-inositol <=> 1-Phosphatidyl-1D-myo-inositol 4-phosphate. 1-Phosphatidyl-1D-myo-inositol 4-phosphate + H2O <=> 1-Phosphatidyl-D-myo-inositol + Orthophosphate (R11680, EC 3.1.3.-). Catalysed by phosphatidylinositol 4-phosphatase: SACM1L (100065601); phosphatidylinositol 4-phosphatase: INPP5F (100065762).
- 1-Phosphatidyl-1D-myo-inositol 4-phosphate <=> 1-Phosphatidyl-D-myo-inositol 4,5-bisphosphate. 1-Phosphatidyl-D-myo-inositol 4,5-bisphosphate + H2O <=> 1-Phosphatidyl-1D-myo-inositol 4-phosphate + Orthophosphate (R04404, EC 3.1.3.36). Catalysed by inositol polyphosphate 5-phosphatase INPP5B/F: INPP5B (100054559), OCRL (100059144); inositol polyphosphate 5-phosphatase INPP5E: INPP5E (100068731); synaptojanin: SYNJ1 (100052605), SYNJ2 (100059716).
- 1-Phosphatidyl-1D-myo-inositol 4-phosphate <=> 1-Phosphatidyl-1D-myo-inositol 3,4-bisphosphate. ATP + 1-Phosphatidyl-1D-myo-inositol 4-phosphate <=> ADP + 1-Phosphatidyl-1D-myo-inositol 3,4-bisphosphate (R05795, EC 2.7.1.154). Catalysed by phosphatidylinositol-4-phosphate 3-kinase: PIK3C2B, PIK3C2A, PIK3C2G.
- 1-Phosphatidyl-1D-myo-inositol 3,4-bisphosphate <=> 1-Phosphatidyl-1D-myo-inositol 3-phosphate. 1-Phosphatidyl-1D-myo-inositol 3,4-bisphosphate + H2O <=> 1-Phosphatidyl-1D-myo-inositol 3-phosphate + Orthophosphate (R07299, EC 3.1.3.66). Catalysed by inositol polyphosphate-4-phosphatase: INPP4A, INPP4B.
- (GlcN)1 (Ino-P)1 <=> 6-(alpha-D-glucosaminyl)-1D-myo-inositol. G00144 + H2O <=> 6-(alpha-D-glucosaminyl)-1D-myo-inositol + Phosphatidate (R06623, EC 3.1.4.50). Catalysed by glycosylphosphatidylinositol phospholipase D: GPLD1 (100067517).
- (GlcN)1 (Ino(acyl)-P)1 (Man)3 (EtN)1 (P)1 <=> (GlcN)1 (Ino(acyl)-P)1 (Man)4 (EtN)1 (P)1. Dolichyl phosphate D-mannose + G00149 <=> Dolichyl phosphate + G00140 (R07129, EC 2.4.1.-). Catalysed by GPI mannosyltransferase 4: PIGZ (100069661).
- (GlcN)1 (Ino(acyl)-P)1 (Man)4 (EtN)1 (P)1 <=> (GlcN)1 (Ino(acyl)-P)1 (Man)4 (EtN)2 (P)2. Phosphatidylethanolamine + G00140 <=> 1,2-Diacyl-sn-glycerol + G00141 (R05923, EC 2.7.-.-). Catalysed by GPI ethanolamine phosphate transferase 2/3 subunit F: PIGF; GPI ethanolamine phosphate transferase 3 subunit O: PIGO.
- (GlcN)1 (Ino(acyl)-P)1 (Man)4 (EtN)2 (P)2 <=> (GlcN)1 (Ino(acyl)-P)1 (Man)4 (EtN)3 (P)3. Phosphatidylethanolamine + G00141 <=> 1,2-Diacyl-sn-glycerol + G00151 (R05924, EC 2.7.-.-). Catalysed by GPI ethanolamine phosphate transferase 2/3 subunit F: PIGF; ethanolamine phosphate transferase 2 subunit G: PIGG.
- Menaquinone <=> Menaquinol. Menaquinone + H+ + NADH <=> Menaquinol + NAD+ (R02964, EC 1.6.5.2). Catalysed by NAD(P)H dehydrogenase (quinone): NQO1 (100067237).
- 2-Polyprenyl-6-methoxyphenol <=> 2-Polyprenyl-6-methoxy-1,4-benzoquinone. 2-Polyprenyl-6-methoxyphenol + Oxygen <=> 2-Polyprenyl-6-methoxy-1,4-benzoquinone + H2O (R08773, EC 1.14.13.-). Catalysed by 4-hydroxy-3-polyprenylbenzoate 5-hydroxylase / 2-methoxy-6-polyprenylphenol 4-hydroxylase: COQ6.
- 2-Polyprenyl-6-methoxy-1,4-benzoquinone <=> 2-Polyprenyl-3-methyl-6-methoxy-1,4-benzoquinone. 2-Polyprenyl-6-methoxy-1,4-benzoquinone + S-Adenosyl-L-methionine <=> 2-Polyprenyl-3-methyl-6-methoxy-1,4-benzoquinone + S-Adenosyl-L-homocysteine (R08774). Catalysed by 2-methoxy-6-polyprenyl-1,4-benzoquinol methylase: COQ5.
- 2-Polyprenyl-3-methyl-6-methoxy-1,4-benzoquinone <=> 2-Polyprenyl-3-methyl-5-hydroxy-6-methoxy-1,4-benzoquinone. 2-Polyprenyl-3-methyl-6-methoxy-1,4-benzoquinone + Reduced acceptor + Oxygen <=> 2-Polyprenyl-3-methyl-5-hydroxy-6-methoxy-1,4-benzoquinone + Acceptor + H2O (R08775, EC 1.14.13.-). Catalysed by 3-demethoxyubiquinol 3-hydroxylase: COQ7.
- L-Homocysteine <=> L-Methionine. S-Methyl-L-methionine + L-Homocysteine <=> 2 L-Methionine (R11063, EC 2.1.1.10). Catalysed by homocysteine S-methyltransferase: BHMT2 (100073266).
- UDP-glucose <=> D-Glucose 1-phosphate. UDP-glucose + H2O <=> UMP + D-Glucose 1-phosphate (R00287, EC 3.6.1.9). Catalysed by ectonucleotide pyrophosphatase/phosphodiesterase family member 1/3: ENPP3, LOC100073089, ENPP1.
- Sucrose <=> D-Glucose + D-Fructose. Sucrose + H2O <=> D-Fructose + D-Glucose (R00801, EC 3.2.1.10, 3.2.1.20, 3.2.1.48). Catalysed by sucrase-isomaltase: SI; maltase-glucoamylase: MGAM, MGAM2; lysosomal alpha-glucosidase: GAA (100056675); neutral alpha-glucosidase C: GANC (100070973).
- D-Glucose 1-phosphate <=> alpha-D-Glucose 1,6-bisphosphate. 3-Phospho-D-glyceroyl phosphate + D-Glucose 1-phosphate <=> 3-Phospho-D-glycerate + alpha-D-Glucose 1,6-bisphosphate (R01660, EC 2.7.1.106). Catalysed by glucose-1,6-bisphosphate synthase: PGM2L1 (100052026).
- alpha,alpha-Trehalose <=> D-Glucose. alpha,alpha-Trehalose + H2O <=> 2 D-Glucose (R00010, EC 3.2.1.28). Catalysed by alpha,alpha-trehalase: TREH (100071276).
- Cellobiose <=> D-Glucose. Cellobiose + H2O <=> 2 D-Glucose (R00306, EC 3.2.1.21). Catalysed by beta-glucosidase: GBA3.
- Cellodextrin <=> Cellobiose. Cellodextrin + (n-2) H2O <=> (n-2) D-Glucose + Cellobiose (R02887, EC 3.2.1.21). Catalysed by beta-glucosidase: GBA3.
- beta-D-Glucoside <=> D-Glucose. beta-D-Glucoside + H2O <=> D-Glucose + ROH (R03527, EC 3.2.1.21). Catalysed by beta-glucosidase: GBA3.
- UDP-glucuronate <=> D-Glucuronate. UDP-glucuronate + H2O <=> UDP + D-Glucuronate (R08615, EC 2.4.1.17). Catalysed by glucuronosyltransferase: 100065342, 100066329, 100066359, 100066444, 100066472, 100066501, 100067994, 100068026, 100068041, UGT2A2, 100146977, 111772894, 111773863, 111773864.
- D-Glucuronolactone <=> D-Glucarate. D-Glucuronolactone + NAD+ + 2 H2O <=> D-Glucarate + NADH + H+ (R02957, EC 1.2.1.3). Catalysed by aldehyde dehydrogenase (NAD+): ALDH1B1, ALDH16A1, ALDH2, ALDH3A2; aldehyde dehydrogenase family 9 member A1: ALDH9A1; aldehyde dehydrogenase family 7 member A1: ALDH7A1.
- L-Arabitol <=> L-Arabinose. L-Arabitol + NAD+ <=> L-Arabinose + NADH + H+ (R01758, EC 1.1.1.21). Catalysed by aldehyde reductase: AKR1B1 (100065145).
- L-Arabitol <=> L-Arabinose. L-Arabitol + NADP+ <=> L-Arabinose + NADPH + H+ (R01759, EC 1.1.1.21). Catalysed by aldehyde reductase: AKR1B1.
- (GlcNAc)3 (Man)3 (Asn)1 <=> (GlcNAc)3 (LFuc)1 (Man)3 (Asn)1. GDP-L-fucose + G00014 <=> GDP + G10770 (R09319, EC 2.4.1.68). Catalysed by glycoprotein 6-alpha-L-fucosyltransferase: FUT8.
- (Gal)1 (GlcNAc)3 (LFuc)1 (Man)3 (Asn)1 <=> (Gal)1 (GlcNAc)2 (LFuc)1 (Man)3 (Asn)1. G13057 + H2O <=> N-Acetyl-D-glucosamine + G13058 (R09323, EC 3.2.1.52). Catalysed by hexosaminidase: HEXD (100056795).
- Indole-3-acetaldehyde <=> Indole-3-acetate. Indole-3-acetaldehyde + NAD+ + H2O <=> Indole-3-acetate + NADH + H+ (R02678, EC 1.2.1.3). Catalysed by aldehyde dehydrogenase (NAD+): ALDH1B1, ALDH16A1, ALDH2, ALDH3A2; aldehyde dehydrogenase family 9 member A1: ALDH9A1; aldehyde dehydrogenase family 7 member A1: ALDH7A1.
- L-Tryptophan <=> Indolepyruvate. L-Tryptophan + H2O + Oxygen <=> Indolepyruvate + Ammonia + Hydrogen peroxide (R00677, EC 1.4.3.2). Catalysed by L-amino-acid oxidase: 100055246, 100147151, IL4I1.
- 3,4-Dihydroxyphenylacetaldehyde <=> 3,4-Dihydroxyphenylacetate. 3,4-Dihydroxyphenylacetaldehyde + NAD+ + H2O <=> 3,4-Dihydroxyphenylacetate + NADH + H+ (R03300, EC 1.2.1.5). Catalysed by aldehyde dehydrogenase (NAD(P)+): 100053296, ALDH3B1, ALDH3A1.
- 3,4-Dihydroxyphenylacetaldehyde <=> 3,4-Dihydroxyphenylacetate. 3,4-Dihydroxyphenylacetaldehyde + NADP+ + H2O <=> 3,4-Dihydroxyphenylacetate + NADPH + H+ (R03302, EC 1.2.1.5). Catalysed by aldehyde dehydrogenase (NAD(P)+): 100053296, ALDH3B1, ALDH3A1.
- L-Formylkynurenine <=> Formylanthranilate. L-Formylkynurenine + H2O <=> Formylanthranilate + L-Alanine (R03936, EC 3.7.1.3). Catalysed by kynureninase: KYNU.
- Formylanthranilate <=> Anthranilate. Formylanthranilate + H2O <=> Formate + Anthranilate (R00988, EC 3.5.1.9). Catalysed by arylformamidase: AFMID.
- Anthranilate <=> L-Kynurenine. L-Kynurenine + H2O <=> Anthranilate + L-Alanine (R00987, EC 3.7.1.3). Catalysed by kynureninase: KYNU.
- L-Kynurenine <=> 4-(2-Aminophenyl)-2,4-dioxobutanoate. L-Kynurenine + 2-Oxoglutarate <=> 4-(2-Aminophenyl)-2,4-dioxobutanoate + L-Glutamate (R01956, EC 2.6.1.7). Catalysed by kynurenine---oxoglutarate transaminase / cysteine-S-conjugate beta-lyase / glutamine---phenylpyruvate transaminase: KYAT3, KYAT1; kynurenine/2-aminoadipate aminotransferase: AADAT.
- 3-Hydroxyanthranilate <=> Cinnavalininate. 2 3-Hydroxyanthranilate + 4 Oxygen <=> Cinnavalininate + 2 Superoxide + 2 Hydrogen peroxide + 2 H+ (R02670, EC 1.11.1.6). Catalysed by catalase: CAT.
- Nicotinate D-ribonucleotide <=> Nicotinate. Nicotinate D-ribonucleotide + Diphosphate + ADP + Orthophosphate <=> Nicotinate + 5-Phospho-alpha-D-ribose 1-diphosphate + ATP + H2O + H+ (R01724, EC 6.3.4.21). Catalysed by nicotinate phosphoribosyltransferase: NAPRT (100147366).
- Nicotinamide <=> 1-Methylnicotinamide. S-Adenosyl-L-methionine + Nicotinamide + H+ <=> S-Adenosyl-L-homocysteine + 1-Methylnicotinamide (R01269, EC 2.1.1.1). Catalysed by nicotinamide N-methyltransferase: NNMT (100070808).
- 1-Methylnicotinamide <=> N1-Methyl-4-pyridone-5-carboxamide. 1-Methylnicotinamide + Oxygen + H2O <=> N1-Methyl-4-pyridone-5-carboxamide + Hydrogen peroxide + H+ (R04085, EC 1.2.3.1). Catalysed by aldehyde oxidase: AOX4, AOX1, LOC100146423, LOC100146833, LOC111767394.
- 1-Methylnicotinamide <=> N1-Methyl-2-pyridone-5-carboxamide. 1-Methylnicotinamide + Oxygen + H2O <=> N1-Methyl-2-pyridone-5-carboxamide + Hydrogen peroxide + H+ (R08408, EC 1.2.3.1). Catalysed by aldehyde oxidase: AOX4, AOX1, LOC100146423, LOC100146833, LOC111767394.
- Nicotinate D-ribonucleotide <=> Deamino-NAD+. Deamino-NAD+ + H2O <=> AMP + Nicotinate D-ribonucleotide (R03004, EC 3.6.1.22, 3.6.1.9). Catalysed by ectonucleotide pyrophosphatase/phosphodiesterase family member 1/3: ENPP3, LOC100073089, ENPP1; NAD+ diphosphatase: NUDT13 (100063793), NUDT12 (100073208).
- Nicotinate D-ribonucleotide <=> Nicotinate D-ribonucleoside. Nicotinate D-ribonucleotide + H2O <=> Nicotinate D-ribonucleoside + Orthophosphate (R03346, EC 3.1.3.5). Catalysed by 5'-nucleotidase: NT5M, NT5C1A, NT5C1B, NT5C, NT5DC4, NT5C2; 5'-nucleotidase: NT5E, 111775308.
- Nicotinate D-ribonucleoside <=> Nicotinate. Nicotinate D-ribonucleoside + Orthophosphate <=> Nicotinate + alpha-D-Ribose 1-phosphate + H+ (R02295, EC 2.4.2.1). Catalysed by purine-nucleoside phosphorylase: 100058685, 100058767, 100072592, 100072612.
- Nicotinate D-ribonucleotide <=> Nicotinate D-ribonucleoside. Nicotinate D-ribonucleotide + ADP <=> Nicotinate D-ribonucleoside + ATP (R03347, EC 2.7.1.173). Catalysed by nicotinamide/nicotinate riboside kinase: NMRK1 (100063960), NMRK2 (100630136).
- NAD+ <=> Nicotinamide. NAD+ + H2O <=> Nicotinamide + ADP-ribose (R00102, EC 3.2.2.6). Catalysed by ADP-ribosyl cyclase 1: CD38 (100068959); ADP-ribosyl cyclase 2: BST1 (100068968); NAD(+) hydrolase SARM1: SARM1 (100059075).
- NAD+ <=> NADP+. ATP + NAD+ <=> ADP + NADP+ (R00104, EC 2.7.1.23). Catalysed by NAD+ kinase: NADK (100061432), NADK2 (100067696).
- NAD+ <=> Nicotinamide. NAD+ + Histone N6-acetyl-L-lysine + H2O <=> Nicotinamide + Histone-L-lysine + O-Acetyl-ADP-ribose + H+ (R10633, EC 2.3.1.286). Catalysed by NAD-dependent protein deacetylase sirtuin 1: SIRT1 (100072571); NAD-dependent protein deacetylase sirtuin 2: SIRT2 (100146611); NAD-dependent protein deacetylase sirtuin 3: SIRT3 (100054908); NAD-dependent protein deacetylase/lipoamidase sirtuin 4: SIRT4 (100053520); NAD-dependent protein deacetylase sirtuin 5: SIRT5 (100051757); NAD-dependent protein deacetylase sirtuin 6: SIRT6 (100063125); NAD-dependent protein deacetylase sirtuin 7: SIRT7 (100054966).
- NAD+ <=> Nicotinamide. NAD+ + Protein N6-acetyl-L-lysine + H2O <=> Nicotinamide + Protein lysine + O-Acetyl-ADP-ribose + H+ (R10634, EC 2.3.1.286). Catalysed by NAD-dependent protein deacetylase sirtuin 1: SIRT1; NAD-dependent protein deacetylase sirtuin 2: SIRT2; NAD-dependent protein deacetylase sirtuin 3: SIRT3; NAD-dependent protein deacetylase/lipoamidase sirtuin 4: SIRT4; NAD-dependent protein deacetylase sirtuin 5: SIRT5; NAD-dependent protein deacetylase sirtuin 6: SIRT6; NAD-dependent protein deacetylase sirtuin 7: SIRT7.
- NAD+ <=> NADP+. NADPH + NAD+ + H+ <=> NADP+ + NADH + H+ (R13176, EC 7.1.1.1). Catalysed by proton-translocating NAD(P)+ transhydrogenase: NNT (100052705).
- dGDP <=> dGTP. dGTP + Pyruvate <=> dGDP + Phosphoenolpyruvate (R01858, EC 2.7.1.40). Catalysed by pyruvate kinase: PKM; pyruvate kinase isozymes R/L: PKLR.
- dGDP <=> dGMP. ATP + dGMP <=> ADP + dGDP (R02090, EC 2.7.4.8). Catalysed by guanylate kinase: GUK1.
- dCDP <=> dCMP. ATP + dCMP <=> ADP + dCDP (R01665, EC 2.7.4.14). Catalysed by UMP-CMP kinase: CMPK1; UMP-CMP kinase 2, mitochondrial: CMPK2.
- dCDP <=> dCMP. dCDP + H2O <=> dCMP + Orthophosphate (R01667, EC 3.6.1.12). Catalysed by dCTP diphosphatase: DCTPP1.
- Links Enzyme N6-(lipoyl)lysine + 4-Methyl-2-oxopentanoate and [Dihydrolipoyllysine-residue (2-methylpropanoyl)transferase] S-(3-methylbutanoyl)dihydrolipoyllysine. 4-Methyl-2-oxopentanoate + Enzyme N6-(lipoyl)lysine <=> [Dihydrolipoyllysine-residue (2-methylpropanoyl)transferase] S-(3-methylbutanoyl)dihydrolipoyllysine + CO2 (R01702, EC 1.2.4.4). Catalysed by 2-oxoisovalerate dehydrogenase E1 component subunit alpha: BCKDHA; 2-oxoisovalerate dehydrogenase E1 component subunit beta: BCKDHB.
- L-Arginine <=> N(omega)-Hydroxyarginine. L-Arginine + Oxygen + NADPH + H+ <=> N(omega)-Hydroxyarginine + NADP+ + H2O (R00558, EC 1.14.13.39). Catalysed by nitric-oxide synthase, brain: NOS1 (100051079); nitric-oxide synthase, inducible: NOS2 (791246); nitric-oxide synthase, endothelial: NOS3 (100063339).
- N(omega)-Hydroxyarginine <=> Nitric oxide. NADPH + 2 N(omega)-Hydroxyarginine + 2 Oxygen + H+ <=> NADP+ + 2 Nitric oxide + 2 L-Citrulline + 2 H2O (R00111, EC 1.14.13.39). Catalysed by nitric-oxide synthase, brain: NOS1; nitric-oxide synthase, inducible: NOS2; nitric-oxide synthase, endothelial: NOS3.
- 4-Guanidinobutanoate <=> 4-Aminobutanoate. L-Arginine + 4-Aminobutanoate <=> L-Ornithine + 4-Guanidinobutanoate (R01989, EC 2.1.4.1). Catalysed by glycine amidinotransferase: GATM.
- 4-Aminobutanoate <=> Homocarnosine. ATP + L-Histidine + 4-Aminobutanoate <=> ADP + Orthophosphate + Homocarnosine (R01991, EC 6.3.2.11). Catalysed by carnosine synthase: CARNS1.
- 4-Aminobutanoate <=> Homocarnosine. Homocarnosine + H2O <=> 4-Aminobutanoate + L-Histidine (R01992, EC 3.4.13.18, 3.4.13.20). Catalysed by beta-Ala-His dipeptidase: CNDP1; cytosolic nonspecific dipeptidase: CNDP2.
- 4-Guanidinobutanoate <=> 4-Aminobutanoate. 4-Guanidinobutanoate + H2O <=> 4-Aminobutanoate + Urea (R01990, EC 3.5.3.7). Catalysed by taurocyamine/4-guanidinobutanoate/3-guanidinopropanoate hydrolase: AGMAT (100054283).
- D-Arginine <=> 5-Guanidino-2-oxopentanoate. D-Arginine + H2O + Oxygen <=> 5-Guanidino-2-oxopentanoate + Ammonia + Hydrogen peroxide (R02923, EC 1.4.3.3). Catalysed by D-amino-acid oxidase: DAO.
- L-Citrulline <=> L-Arginine. 2 L-Arginine + 4 Oxygen + 3 NADPH + 3 H+ <=> 2 Nitric oxide + 2 L-Citrulline + 3 NADP+ + 4 H2O (R00557, EC 1.14.13.39). Catalysed by nitric-oxide synthase, brain: NOS1; nitric-oxide synthase, inducible: NOS2; nitric-oxide synthase, endothelial: NOS3.
- Pyridoxal phosphate <=> Pyridoxamine phosphate. Pyridoxamine phosphate + H2O + Oxygen <=> Pyridoxal phosphate + Ammonia + Hydrogen peroxide (R00277, EC 1.4.3.5). Catalysed by pyridoxamine 5'-phosphate oxidase: PNPO.
- Pyridoxamine phosphate <=> Pyridoxamine. ATP + Pyridoxamine <=> ADP + Pyridoxamine phosphate (R02493, EC 2.7.1.35). Catalysed by pyridoxine kinase: PDXK.
- Pyridoxamine phosphate <=> Pyridoxamine. Pyridoxamine + Orthophosphate <=> Pyridoxamine phosphate + H2O (R02494, EC 3.1.3.74). Catalysed by pyridoxal phosphatase: PDXP; pyridoxal phosphate phosphatase PHOSPHO2: PHOSPHO2.
- D-Gluconic acid <=> D-Glucono-1,5-lactone. D-Glucono-1,5-lactone + H2O <=> D-Gluconic acid (R01519, EC 3.1.1.17). Catalysed by gluconolactonase: RGN.
- D-Gluconic acid <=> 6-Phospho-D-gluconate. ATP + D-Gluconic acid <=> ADP + 6-Phospho-D-gluconate (R01737, EC 2.7.1.12). Catalysed by gluconokinase: IDNK (100053331).
- Tryptamine <=> Indole-3-acetaldehyde. Tryptamine + H2O + Oxygen <=> Indole-3-acetaldehyde + Ammonia + Hydrogen peroxide (R02173, EC 1.4.3.22, 1.4.3.4). Catalysed by monoamine oxidase: MAOA, MAOB; diamine oxidase: AOC1 (100063930).
- Tryptamine <=> N-Methyltryptamine. S-Adenosyl-L-methionine + Tryptamine <=> S-Adenosyl-L-homocysteine + N-Methyltryptamine (R02174, EC 2.1.1.49). Catalysed by methyltransferase: INMT (100055070).
- Pregnenolone <=> 3beta-Hydroxypregn-5-en-20-one sulfate. Pregnenolone + Sulfate <=> 3beta-Hydroxypregn-5-en-20-one sulfate + H2O (R08942, EC 3.1.6.2). Catalysed by steryl-sulfatase: STS.
- Pregnenolone <=> 3beta-Hydroxypregn-5-en-20-one sulfate. Pregnenolone + 3'-Phosphoadenylyl sulfate <=> 3beta-Hydroxypregn-5-en-20-one sulfate + Adenosine 3',5'-bisphosphate (R08978, EC 2.8.2.2). Catalysed by alcohol sulfotransferase: SULT2B1.
- 17alpha-Hydroxyprogesterone <=> Androstenedione. 17alpha-Hydroxyprogesterone + [Reduced NADPH---hemoprotein reductase] + Oxygen <=> Androstenedione + Acetate + [Oxidized NADPH---hemoprotein reductase] + H2O (R08518, EC 1.14.14.32). Catalysed by steroid 17alpha-monooxygenase / 17alpha-hydroxyprogesterone deacetylase: CYP17A1.
- Androstenedione <=> 11beta-Hydroxyandrost-4-ene-3,17-dione. 2 Reduced adrenal ferredoxin + Androstenedione + Oxygen + 2 H+ <=> 11beta-Hydroxyandrost-4-ene-3,17-dione + 2 Oxidized adrenal ferredoxin + H2O (R02725, EC 1.14.15.4). Catalysed by steroid 11beta-monooxygenase: CYP11B2, CYP11B1.
- 11beta-Hydroxyandrost-4-ene-3,17-dione <=> Adrenosterone. 11beta-Hydroxyandrost-4-ene-3,17-dione + NADP+ <=> Adrenosterone + NADPH + H+ (R04758, EC 1.1.1.146). Catalysed by corticosteroid 11-beta-dehydrogenase isozyme 1: HSD11B1.
- Androstenedione <=> 5alpha-Androstane-3,17-dione. 5alpha-Androstane-3,17-dione + NADP+ <=> Androstenedione + NADPH + H+ (R10242, EC 1.3.1.22). Catalysed by 3-oxo-5-alpha-steroid 4-dehydrogenase 1: SRD5A1; 3-oxo-5-alpha-steroid 4-dehydrogenase 2: SRD5A2; 3-oxo-5-alpha-steroid 4-dehydrogenase 3 / polyprenol reductase: SRD5A3.
- 5alpha-Androstane-3,17-dione <=> Dihydrotestosterone. 5alpha-Androstane-3,17-dione + NADPH + H+ <=> Dihydrotestosterone + NADP+ (R13220, EC 1.1.1.51, 1.1.1.64). Catalysed by aldo-keto reductase family 1 member C3: 100057212, 100070491, 100070501, 100070509, 100070616, 111771771, 111771772; testosterone 17beta-dehydrogenase (NADP+): HSD17B3.
- 5alpha-Androstane-3,17-dione <=> Dihydrotestosterone. 5alpha-Androstane-3,17-dione + NADH + H+ <=> Dihydrotestosterone + NAD+ (R13221, EC 1.1.1.51). Catalysed by aldo-keto reductase family 1 member C3: 100057212, 100070491, 100070501, 100070509, 100070616, 111771771, 111771772.
- Androsterone <=> 5alpha-Androstane-3,17-dione. Androsterone + NAD+ <=> 5alpha-Androstane-3,17-dione + NADH + H+ (R02476, EC 1.1.1.239, 1.1.1.357, 1.1.1.50, 1.1.1.-). Catalysed by 3alpha-hydroxysteroid 3-dehydrogenase / chlordecone reductase: 100057251; 17beta-estradiol 17-dehydrogenase / all-trans-retinol dehydrogenase (NAD+) / 3alpha(17beta)-hydroxysteroid dehydrogenase (NAD+): HSD17B6; 11-cis-retinol dehydrogenase / 3alpha-hydroxysteroid dehydrogenase: RDH5; retinol dehydrogenase / 3alpha-hydroxysteroid dehydrogenase: DHRS9.
- Androsterone <=> 5alpha-Androstane-3,17-dione. Androsterone + NADP+ <=> 5alpha-Androstane-3,17-dione + NADPH + H+ (R02477, EC 1.1.1.357, 1.1.1.50). Catalysed by 3alpha-hydroxysteroid 3-dehydrogenase / chlordecone reductase: 100057251.
- Androsterone <=> Androsterone glucuronide. Androsterone + UDP-glucuronate <=> Androsterone glucuronide + UDP (R02478, EC 2.4.1.17). Catalysed by glucuronosyltransferase: 100065342, 100066329, 100066359, 100066444, 100066472, 100066501, 100067994, 100068026, 100068041, UGT2A2, 100146977, 111772894, 111773863, 111773864.
- Progesterone <=> 20alpha-Hydroxy-4-pregnen-3-one. 20alpha-Hydroxy-4-pregnen-3-one + NAD+ <=> Progesterone + NADH + H+ (R02207, EC 1.1.1.149). Catalysed by 20alpha/3alpha-hydroxysteroid dehydrogenase / dihydrodiol dehydrogenase: LOC100070570 (100070570).
- Progesterone <=> 20alpha-Hydroxy-4-pregnen-3-one. 20alpha-Hydroxy-4-pregnen-3-one + NADP+ <=> Progesterone + NADPH + H+ (R02209, EC 1.1.1.149). Catalysed by 20alpha/3alpha-hydroxysteroid dehydrogenase / dihydrodiol dehydrogenase: LOC100070570.
- Progesterone <=> 5beta-Pregnane-3,20-dione. 5beta-Pregnane-3,20-dione + Acceptor <=> Progesterone + Reduced acceptor (R02215, EC 1.3.99.6). Catalysed by 3-oxo-5-beta-steroid 4-dehydrogenase: AKR1D1.
- 5beta-Pregnane-3,20-dione <=> Pregnanolone. Pregnanolone + NAD+ <=> 5beta-Pregnane-3,20-dione + NADH + H+ (R04845, EC 1.1.1.50). Catalysed by 3alpha-hydroxysteroid 3-dehydrogenase / chlordecone reductase: 100057251.
- 5beta-Pregnane-3,20-dione <=> Pregnanolone. Pregnanolone + NADP+ <=> 5beta-Pregnane-3,20-dione + NADPH + H+ (R04846, EC 1.1.1.50). Catalysed by 3alpha-hydroxysteroid 3-dehydrogenase / chlordecone reductase: 100057251.
- Progesterone <=> 11beta-Hydroxyprogesterone. Progesterone + 2 Reduced ferredoxin + Oxygen + 2 H+ <=> 11beta-Hydroxyprogesterone + 2 Oxidized ferredoxin + H2O (R02218, EC 1.14.15.4). Catalysed by steroid 11beta-monooxygenase: CYP11B2, CYP11B1.
- 11beta-Hydroxyprogesterone <=> Corticosterone. 11beta-Hydroxyprogesterone + [Reduced NADPH---hemoprotein reductase] + Oxygen <=> Corticosterone + [Oxidized NADPH---hemoprotein reductase] + H2O (R03849, EC 1.14.14.16). Catalysed by steroid 21-monooxygenase: CYP21A1.
- Progesterone <=> 5beta-Pregnane-3,20-dione. Progesterone + NADPH + H+ <=> 5beta-Pregnane-3,20-dione + NADP+ (R02219, EC 1.3.1.3). Catalysed by 3-oxo-5-beta-steroid 4-dehydrogenase: AKR1D1.
- Dehydroepiandrosterone <=> Dehydroepiandrosterone sulfate. Dehydroepiandrosterone sulfate + H2O <=> Dehydroepiandrosterone + Sulfate (R03404, EC 3.1.6.2). Catalysed by steryl-sulfatase: STS.
- Dehydroepiandrosterone <=> Dehydroepiandrosterone sulfate. 3'-Phosphoadenylyl sulfate + Dehydroepiandrosterone <=> Adenosine 3',5'-bisphosphate + Dehydroepiandrosterone sulfate (R03405, EC 2.8.2.2). Catalysed by alcohol sulfotransferase: SULT2B1.
- Estrone <=> Estrone 3-sulfate. 3'-Phosphoadenylyl sulfate + Estrone <=> Adenosine 3',5'-bisphosphate + Estrone 3-sulfate (R02350, EC 2.8.2.4). Catalysed by estrone sulfotransferase: SULT1E1A (100034106), SULT1E1B (102148009).
- Estrone <=> Estradiol-17beta. Estradiol-17beta + NAD+ <=> Estrone + NADH + H+ (R02352, EC 1.1.1.51, 1.1.1.62). Catalysed by 17beta-estradiol 17-dehydrogenase: HSD17B1 (100036556); aldo-keto reductase family 1 member C3: 100057212, 100070491, 100070501, 100070509, 100070616, 111771771, 111771772; 17beta-estradiol 17-dehydrogenase / very-long-chain 3-oxoacyl-CoA reductase: HSD17B12 (100050075), 100070719; 17beta-estradiol 17-dehydrogenase / 3alpha(17beta)-hydroxysteroid dehydrogenase (NAD+): HSD17B2; 17beta-estradiol 17-dehydrogenase / all-trans-retinol dehydrogenase (NAD+) / 3alpha(17beta)-hydroxysteroid dehydrogenase (NAD+): HSD17B6; 17beta-estradiol 17-dehydrogenase / 3alpha(17beta)-hydroxysteroid dehydrogenase (NAD+) / 3-oxoacyl-[acyl-carrier protein] reductase alpha subunit: HSD17B8; 17beta-estradiol 17-dehydrogenase / 3beta-hydroxysteroid 3-dehydrogenase: HSD17B7.
- Estradiol-17beta <=> 19-Oxotestosterone. 19-Oxotestosterone + Oxygen + [Reduced NADPH---hemoprotein reductase] <=> Estradiol-17beta + Formate + [Oxidized NADPH---hemoprotein reductase] + H2O (R03087, EC 1.14.14.14). Catalysed by aromatase: CYP19A1.
- 19-Oxotestosterone <=> 19-Hydroxytestosterone. 19-Hydroxytestosterone + [Reduced NADPH---hemoprotein reductase] + Oxygen <=> 19-Oxotestosterone + [Oxidized NADPH---hemoprotein reductase] + 2 H2O (R04761, EC 1.14.14.14). Catalysed by aromatase: CYP19A1.
- 19-Hydroxytestosterone <=> Testosterone. Testosterone + [Reduced NADPH---hemoprotein reductase] + Oxygen <=> 19-Hydroxytestosterone + [Oxidized NADPH---hemoprotein reductase] + H2O (R02501, EC 1.14.14.14). Catalysed by aromatase: CYP19A1.

This pathway is Metabolic pathways - Equus caballus (horse).
KEGG pathway ecb01100
